iIT341_active (SystemsBioinformatics/ecmtool): LPS Biosynthesis
Organism: Helicobacter pylori 26695
10 reactions and 12 genes.
The model file names no subsystems; reactions are grouped by the subsystem or pathway that their identifiers have in BiGG, VMH, KEGG or MetaCyc, so a group may be only a fragment of its pathway.

- (R)-3-Hydroxyoctadecanoyl-[acyl-carrier protein] + UDP-glucosamine => Acyl carrier protein + UDP-2-hydroxyoctadecanoyl-D-glucosamine in the cytosol. U2GAAT, no gene assigned.
- R-3-hydroxypalmitoyl-[acyl-carrier protein] + UDP-N-acetyl-D-glucosamine <=> Acyl carrier protein + UDP-3-O-(3-hydroxypalmetoyl)-N-acetylglucosamine in the cytosol. UAGAAT HP, encoded by HP1375.
- H2O + UDP-3-O-(3-hydroxypalmetoyl)-N-acetylglucosamine => Acetate + UDP-3-O(3-hydroxypalmetoyl)-D-glucosamine in the cytosol. UHGADA HP, encoded by lpxC [HP1052].
- (R)-3-Hydroxyoctadecanoyl-[acyl-carrier protein] + UDP-3-O(3-hydroxypalmetoyl)-D-glucosamine => Acyl carrier protein + H+ + UDP-2(3-hydroxyoctadecanoyl)-3(3-hydroxypalmetoyl)glucosamine in the cytosol. U23GAAT HP, encoded by lpxD [HP0196].
- H2O + UDP-2(3-hydroxyoctadecanoyl)-3(3-hydroxypalmetoyl)glucosamine => 2 H+ + LipidX HP + UMP in the cytosol. USHD HP, no gene assigned.
- LipidX HP + U2ga HP => 2 H+ + LipidA HP + UDP in the cytosol. LPADSS HP, encoded by lpxB [HP0867].
- CMP-3-deoxy-D-manno-octulosonate + LipidA HP => CMP + H+ + KDO-lipid IV(A) HP in the cytosol. MOAT HP, encoded by HP0957.
- ADP-L-glycero-D-manno-heptose-7-phosphate + ADP-D-glycero-D-manno-heptose + ADP-L-glycero-D-manno-heptose + KDO-lipid IV(A) HP + 2 UDPglucose + UDPgalactose => 3 ADP + Core lps hp + 3 UDP in the cytosol. RFA HP, encoded by HP0279.
- ADP-D-glycero-D-manno-heptose + Core lps hp + 3 GDP-L-fucose + 2 UDP-N-acetyl-D-glucosamine + UDPglucose + 2 UDPgalactose => ADP + 3 GDP + Lipopolysacharide Hp specific + 5 UDP in the cytosol. LPSSYN HP, encoded by ((HP1416 or HP0208 or HP0159) and HP0279) or (HP0826 and (HP0094 or HP0093)).
- Octadecanoyl-ACP (n-C18:0ACP) + UDP-2-hydroxyoctadecanoyl-D-glucosamine => Acyl carrier protein + U2ga HP in the cytosol. U2GAAT2, no gene assigned.

Genes: HP1416, HP0208, HP0159, HP0279, HP0826, HP0094, HP0093, HP0957, lpxB, lpxD, HP1375, lpxC